ecModel_batch (SysBioChalmers/EnzymeConstrained_humanModels): Reactions with no subsystem (part 3 of 5)
Organism: Homo sapiens
1894 reactions and 1894 genes.

766. draw_prot_P51003
   82.8418 prot_pool => prot_P51003  (extracellular)
   Genes: PAPOLA

767. draw_prot_P51161
   14.371 prot_pool => prot_P51161  (extracellular)
   Genes: FABP6

768. draw_prot_P51178
   85.6643 prot_pool => prot_P51178  (extracellular)
   Genes: PLCD1

769. draw_prot_P51452
   20.4781 prot_pool => prot_P51452  (extracellular)
   Genes: DUSP3

770. draw_prot_P51553
   42.7939 prot_pool => prot_P51553  (extracellular)
   Genes: IDH3G

771. draw_prot_P51570
   42.272 prot_pool => prot_P51570  (extracellular)
   Genes: GALK1

772. draw_prot_P51617
   76.5364 prot_pool => prot_P51617  (extracellular)
   Genes: IRAK1

773. draw_prot_P51648
   54.8472 prot_pool => prot_P51648  (extracellular)
   Genes: ALDH3A2

774. draw_prot_P51659
   79.6855 prot_pool => prot_P51659  (extracellular)
   Genes: HSD17B4

775. draw_prot_P51687
   60.2825 prot_pool => prot_P51687  (extracellular)
   Genes: SUOX

776. draw_prot_P51688
   56.6949 prot_pool => prot_P51688  (extracellular)
   Genes: SGSH

777. draw_prot_P51689
   64.8593 prot_pool => prot_P51689  (extracellular)
   Genes: ARSD

778. draw_prot_P51690
   65.6684 prot_pool => prot_P51690  (extracellular)
   Genes: ARSL

779. draw_prot_P51812
   83.7352 prot_pool => prot_P51812  (extracellular)
   Genes: RPS6KA3

780. draw_prot_P51817
   40.8955 prot_pool => prot_P51817  (extracellular)
   Genes: PRKX

781. draw_prot_P51857
   37.3765 prot_pool => prot_P51857  (extracellular)
   Genes: AKR1D1

782. draw_prot_P51955
   51.763 prot_pool => prot_P51955  (extracellular)
   Genes: NEK2

783. draw_prot_P51956
   57.7041 prot_pool => prot_P51956  (extracellular)
   Genes: NEK3

784. draw_prot_P51957
   94.5964 prot_pool => prot_P51957  (extracellular)
   Genes: NEK4

785. draw_prot_P51970
   20.1048 prot_pool => prot_P51970  (extracellular)
   Genes: NDUFA8

786. draw_prot_P52209
   53.1395 prot_pool => prot_P52209  (extracellular)
   Genes: PGD

787. draw_prot_P52429
   63.9265 prot_pool => prot_P52429  (extracellular)
   Genes: DGKE

788. draw_prot_P52434
   17.1431 prot_pool => prot_P52434  (extracellular)
   Genes: POLR2H

789. draw_prot_P52435
   13.2931 prot_pool => prot_P52435  (extracellular)
   Genes: POLR2J

790. draw_prot_P52564
   37.4921 prot_pool => prot_P52564  (extracellular)
   Genes: MAP2K6

791. draw_prot_P52788
   41.2678 prot_pool => prot_P52788  (extracellular)
   Genes: SMS

792. draw_prot_P52789
   102.379 prot_pool => prot_P52789  (extracellular)
   Genes: HK2

793. draw_prot_P52824
   101.154 prot_pool => prot_P52824  (extracellular)
   Genes: DGKQ

794. draw_prot_P52848
   100.867 prot_pool => prot_P52848  (extracellular)
   Genes: NDST1

795. draw_prot_P52849
   100.874 prot_pool => prot_P52849  (extracellular)
   Genes: NDST2

796. draw_prot_P52895
   36.7349 prot_pool => prot_P52895  (extracellular)
   Genes: AKR1C2

797. draw_prot_P52948
   197.577 prot_pool => prot_P52948  (extracellular)
   Genes: NUP98

798. draw_prot_P53004
   33.4281 prot_pool => prot_P53004  (extracellular)
   Genes: BLVRA

799. draw_prot_P53041
   56.878 prot_pool => prot_P53041  (extracellular)
   Genes: PPP5C

800. draw_prot_P53350
   68.2542 prot_pool => prot_P53350  (extracellular)
   Genes: PLK1

801. draw_prot_P53355
   160.045 prot_pool => prot_P53355  (extracellular)
   Genes: DAPK1

802. draw_prot_P53396
   120.838 prot_pool => prot_P53396  (extracellular)
   Genes: ACLY

803. draw_prot_P53597
   36.2494 prot_pool => prot_P53597  (extracellular)
   Genes: SUCLG1

804. draw_prot_P53602
   43.4043 prot_pool => prot_P53602  (extracellular)
   Genes: MVD

805. draw_prot_P53634
   51.8532 prot_pool => prot_P53634  (extracellular)
   Genes: CTSC

806. draw_prot_P53667
   72.5845 prot_pool => prot_P53667  (extracellular)
   Genes: LIMK1

807. draw_prot_P53671
   72.2314 prot_pool => prot_P53671  (extracellular)
   Genes: LIMK2

808. draw_prot_P53778
   41.9398 prot_pool => prot_P53778  (extracellular)
   Genes: MAPK12

809. draw_prot_P53803
   7.00414 prot_pool => prot_P53803  (extracellular)
   Genes: POLR2K

810. draw_prot_P53816
   17.9365 prot_pool => prot_P53816  (extracellular)
   Genes: PLAAT3

811. draw_prot_P54098
   139.561 prot_pool => prot_P54098  (extracellular)
   Genes: POLG

812. draw_prot_P54136
   75.3782 prot_pool => prot_P54136  (extracellular)
   Genes: RARS1

813. draw_prot_P54577
   59.1428 prot_pool => prot_P54577  (extracellular)
   Genes: YARS1

814. draw_prot_P54709
   31.5122 prot_pool => prot_P54709  (extracellular)
   Genes: ATP1B3

815. draw_prot_P54710
   7.28325 prot_pool => prot_P54710  (extracellular)
   Genes: FXYD2

816. draw_prot_P54753
   110.329 prot_pool => prot_P54753  (extracellular)
   Genes: EPHB3

817. draw_prot_P54760
   108.269 prot_pool => prot_P54760  (extracellular)
   Genes: EPHB4

818. draw_prot_P54802
   82.2651 prot_pool => prot_P54802  (extracellular)
   Genes: NAGLU

819. draw_prot_P54819
   26.4776 prot_pool => prot_P54819  (extracellular)
   Genes: AK2

820. draw_prot_P54868
   56.6349 prot_pool => prot_P54868  (extracellular)
   Genes: HMGCS2

821. draw_prot_P54886
   87.3016 prot_pool => prot_P54886  (extracellular)
   Genes: ALDH18A1

822. draw_prot_P54922
   39.5063 prot_pool => prot_P54922  (extracellular)
   Genes: ADPRH

823. draw_prot_P55058
   54.7391 prot_pool => prot_P55058  (extracellular)
   Genes: PLTP

824. draw_prot_P55084
   51.2941 prot_pool => prot_P55084  (extracellular)
   Genes: HADHB

825. draw_prot_P55263
   40.5449 prot_pool => prot_P55263  (extracellular)
   Genes: ADK

826. draw_prot_P55735
   35.5402 prot_pool => prot_P55735  (extracellular)
   Genes: SEC13

827. draw_prot_P55786
   103.275 prot_pool => prot_P55786  (extracellular)
   Genes: NPEPPS

828. draw_prot_P56134
   10.9177 prot_pool => prot_P56134  (extracellular)
   Genes: ATP5MF

829. draw_prot_P56181
   11.9404 prot_pool => prot_P56181  (extracellular)
   Genes: NDUFV3

830. draw_prot_P56192
   101.115 prot_pool => prot_P56192  (extracellular)
   Genes: MARS1

831. draw_prot_P56282
   59.5365 prot_pool => prot_P56282  (extracellular)
   Genes: POLE2

832. draw_prot_P56378
   6.662 prot_pool => prot_P56378  (extracellular)
   Genes: ATP5MJ

833. draw_prot_P56381
   5.77967 prot_pool => prot_P56381  (extracellular)
   Genes: ATP5F1E

834. draw_prot_P56385
   7.93313 prot_pool => prot_P56385  (extracellular)
   Genes: ATP5ME

835. draw_prot_P56556
   17.8706 prot_pool => prot_P56556  (extracellular)
   Genes: NDUFA6

836. draw_prot_P56937
   38.2058 prot_pool => prot_P56937  (extracellular)
   Genes: HSD17B7

837. draw_prot_P57054
   18.059 prot_pool => prot_P57054  (extracellular)
   Genes: PIGP

838. draw_prot_P57078
   91.6102 prot_pool => prot_P57078  (extracellular)
   Genes: RIPK4

839. draw_prot_P57740
   106.373 prot_pool => prot_P57740  (extracellular)
   Genes: NUP107

840. draw_prot_P60174
   30.7906 prot_pool => prot_P60174  (extracellular)
   Genes: TPI1

841. draw_prot_P60484
   47.1657 prot_pool => prot_P60484  (extracellular)
   Genes: PTEN

842. draw_prot_P60510
   35.0796 prot_pool => prot_P60510  (extracellular)
   Genes: PPP4C

843. draw_prot_P60891
   34.834 prot_pool => prot_P60891  (extracellular)
   Genes: PRPS1

844. draw_prot_P61009
   20.3131 prot_pool => prot_P61009  (extracellular)
   Genes: SPCS3

845. draw_prot_P61218
   14.478 prot_pool => prot_P61218  (extracellular)
   Genes: POLR2F

846. draw_prot_P61421
   40.3286 prot_pool => prot_P61421  (extracellular)
   Genes: ATP6V0D1

847. draw_prot_P61457
   11.9995 prot_pool => prot_P61457  (extracellular)
   Genes: PCBD1

848. draw_prot_P61599
   20.3679 prot_pool => prot_P61599  (extracellular)
   Genes: NAA20

849. draw_prot_P61803
   12.4966 prot_pool => prot_P61803  (extracellular)
   Genes: DAD1

850. draw_prot_P62136
   37.5117 prot_pool => prot_P62136  (extracellular)
   Genes: PPP1CA

851. draw_prot_P62140
   37.1865 prot_pool => prot_P62140  (extracellular)
   Genes: PPP1CB

852. draw_prot_P62487
   19.2941 prot_pool => prot_P62487  (extracellular)
   Genes: POLR2G

853. draw_prot_P62714
   35.5747 prot_pool => prot_P62714  (extracellular)
   Genes: PPP2CB

854. draw_prot_P62875
   7.64504 prot_pool => prot_P62875  (extracellular)
   Genes: POLR2L

855. draw_prot_P63098
   19.2997 prot_pool => prot_P63098  (extracellular)
   Genes: PPP3R1

856. draw_prot_P63151
   51.6915 prot_pool => prot_P63151  (extracellular)
   Genes: PPP2R2A

857. draw_prot_P67775
   35.5938 prot_pool => prot_P67775  (extracellular)
   Genes: PPP2CA

858. draw_prot_P67812
   20.6251 prot_pool => prot_P67812  (extracellular)
   Genes: SEC11A

859. draw_prot_P67870
   24.9422 prot_pool => prot_P67870  (extracellular)
   Genes: CSNK2B

860. draw_prot_P68104
   50.1403 prot_pool => prot_P68104  (extracellular)
   Genes: EEF1A1

861. draw_prot_P68400
   45.1432 prot_pool => prot_P68400  (extracellular)
   Genes: CSNK2A1

862. draw_prot_P68402
   25.569 prot_pool => prot_P68402  (extracellular)
   Genes: PAFAH1B2

863. draw_prot_P78329
   59.8531 prot_pool => prot_P78329  (extracellular)
   Genes: CYP4F2

864. draw_prot_P78330
   25.0074 prot_pool => prot_P78330  (extracellular)
   Genes: PSPH

865. draw_prot_P78356
   47.3774 prot_pool => prot_P78356  (extracellular)
   Genes: PIP4K2B

866. draw_prot_P78362
   77.526 prot_pool => prot_P78362  (extracellular)
   Genes: SRPK2

867. draw_prot_P78368
   47.4567 prot_pool => prot_P78368  (extracellular)
   Genes: CSNK1G2

868. draw_prot_P78406
   40.9678 prot_pool => prot_P78406  (extracellular)
   Genes: RAE1

869. draw_prot_P78417
   27.5655 prot_pool => prot_P78417  (extracellular)
   Genes: GSTO1

870. draw_prot_P78527
   469.085 prot_pool => prot_P78527  (extracellular)
   Genes: PRKDC

871. draw_prot_P78540
   38.5776 prot_pool => prot_P78540  (extracellular)
   Genes: ARG2

872. draw_prot_P80192
   121.894 prot_pool => prot_P80192  (extracellular)
   Genes: MAP3K9

873. draw_prot_P80365
   44.1264 prot_pool => prot_P80365  (extracellular)
   Genes: HSD11B2

874. draw_prot_P80404
   56.4385 prot_pool => prot_P80404  (extracellular)
   Genes: ABAT

875. draw_prot_P83881
   12.4406 prot_pool => prot_P83881  (extracellular)
   Genes: RPL36A

876. draw_prot_P83916
   21.4174 prot_pool => prot_P83916  (extracellular)
   Genes: CBX1

877. draw_prot_P98160
   468.827 prot_pool => prot_P98160  (extracellular)
   Genes: HSPG2

878. draw_prot_P98194
   100.576 prot_pool => prot_P98194  (extracellular)
   Genes: ATP2C1

879. draw_prot_P98196
   129.754 prot_pool => prot_P98196  (extracellular)
   Genes: ATP11A

880. draw_prot_Q00526
   35.0454 prot_pool => prot_Q00526  (extracellular)
   Genes: CDK3

881. draw_prot_Q00532
   41.6709 prot_pool => prot_Q00532  (extracellular)
   Genes: CDKL1

882. draw_prot_Q00534
   36.938 prot_pool => prot_Q00534  (extracellular)
   Genes: CDK6

883. draw_prot_Q00535
   33.3041 prot_pool => prot_Q00535  (extracellular)
   Genes: CDK5

884. draw_prot_Q00536
   55.7152 prot_pool => prot_Q00536  (extracellular)
   Genes: CDK16

885. draw_prot_Q00537
   59.5817 prot_pool => prot_Q00537  (extracellular)
   Genes: CDK17

886. draw_prot_Q00796
   38.3242 prot_pool => prot_Q00796  (extracellular)
   Genes: SORD

887. draw_prot_Q00973
   58.882 prot_pool => prot_Q00973  (extracellular)
   Genes: B4GALNT1

888. draw_prot_Q01415
   50.3779 prot_pool => prot_Q01415  (extracellular)
   Genes: GALK2

889. draw_prot_Q01432
   88.8115 prot_pool => prot_Q01432  (extracellular)
   Genes: AMPD3

890. draw_prot_Q01433
   100.687 prot_pool => prot_Q01433  (extracellular)
   Genes: AMPD2

891. draw_prot_Q01469
   15.1642 prot_pool => prot_Q01469  (extracellular)
   Genes: FABP5

892. draw_prot_Q01581
   57.2931 prot_pool => prot_Q01581  (extracellular)
   Genes: HMGCS1

893. draw_prot_Q01813
   85.5953 prot_pool => prot_Q01813  (extracellular)
   Genes: PFKP

894. draw_prot_Q01968
   104.204 prot_pool => prot_Q01968  (extracellular)
   Genes: OCRL

895. draw_prot_Q01970
   138.798 prot_pool => prot_Q01970  (extracellular)
   Genes: PLCB3

896. draw_prot_Q01973
   104.282 prot_pool => prot_Q01973  (extracellular)
   Genes: ROR1

897. draw_prot_Q02083
   40.0657 prot_pool => prot_Q02083  (extracellular)
   Genes: NAAA

898. draw_prot_Q02127
   42.8669 prot_pool => prot_Q02127  (extracellular)
   Genes: DHODH

899. draw_prot_Q02156
   83.673 prot_pool => prot_Q02156  (extracellular)
   Genes: PRKCE

900. draw_prot_Q02218
   115.934 prot_pool => prot_Q02218  (extracellular)
   Genes: OGDH

901. draw_prot_Q02221
   10.8153 prot_pool => prot_Q02221  (extracellular)
   Genes: COX6A2

902. draw_prot_Q02252
   57.8392 prot_pool => prot_Q02252  (extracellular)
   Genes: ALDH6A1

903. draw_prot_Q02318
   60.2343 prot_pool => prot_Q02318  (extracellular)
   Genes: CYP27A1

904. draw_prot_Q02338
   38.1568 prot_pool => prot_Q02338  (extracellular)
   Genes: BDH1

905. draw_prot_Q02742
   49.7984 prot_pool => prot_Q02742  (extracellular)
   Genes: GCNT1

906. draw_prot_Q02750
   43.4387 prot_pool => prot_Q02750  (extracellular)
   Genes: MAP2K1

907. draw_prot_Q02779
   103.694 prot_pool => prot_Q02779  (extracellular)
   Genes: MAP3K10

908. draw_prot_Q03154
   45.8846 prot_pool => prot_Q03154  (extracellular)
   Genes: ACY1

909. draw_prot_Q03164
   431.762 prot_pool => prot_Q03164  (extracellular)
   Genes: KMT2A

910. draw_prot_Q03393
   16.3855 prot_pool => prot_Q03393  (extracellular)
   Genes: PTS

911. draw_prot_Q03426
   42.4506 prot_pool => prot_Q03426  (extracellular)
   Genes: MVK

912. draw_prot_Q04446
   80.4731 prot_pool => prot_Q04446  (extracellular)
   Genes: GBE1

913. draw_prot_Q04760
   20.7775 prot_pool => prot_Q04760  (extracellular)
   Genes: GLO1

914. draw_prot_Q04771
   57.1524 prot_pool => prot_Q04771  (extracellular)
   Genes: ACVR1

915. draw_prot_Q04828
   36.788 prot_pool => prot_Q04828  (extracellular)
   Genes: AKR1C1

916. draw_prot_Q04912
   152.271 prot_pool => prot_Q04912  (extracellular)
   Genes: MST1R

917. draw_prot_Q05193
   97.4075 prot_pool => prot_Q05193  (extracellular)
   Genes: DNM1

918. draw_prot_Q05209
   88.1056 prot_pool => prot_Q05209  (extracellular)
   Genes: PTPN12

919. draw_prot_Q05397
   119.232 prot_pool => prot_Q05397  (extracellular)
   Genes: PTK2

920. draw_prot_Q05469
   116.597 prot_pool => prot_Q05469  (extracellular)
   Genes: LIPE

921. draw_prot_Q05513
   67.6594 prot_pool => prot_Q05513  (extracellular)
   Genes: PRKCZ

922. draw_prot_Q05639
   50.4696 prot_pool => prot_Q05639  (extracellular)
   Genes: EEF1A2

923. draw_prot_Q05655
   77.5041 prot_pool => prot_Q05655  (extracellular)
   Genes: PRKCD

924. draw_prot_Q05923
   34.3995 prot_pool => prot_Q05923  (extracellular)
   Genes: DUSP2

925. draw_prot_Q05932
   64.6087 prot_pool => prot_Q05932  (extracellular)
   Genes: FPGS

926. draw_prot_Q05D32
   52.9982 prot_pool => prot_Q05D32  (extracellular)
   Genes: CTDSPL2

927. draw_prot_Q06055
   14.6371 prot_pool => prot_Q06055  (extracellular)
   Genes: ATP5MC2

928. draw_prot_Q06124
   68.4355 prot_pool => prot_Q06124  (extracellular)
   Genes: PTPN11

929. draw_prot_Q06136
   36.1868 prot_pool => prot_Q06136  (extracellular)
   Genes: KDSR

930. draw_prot_Q06203
   57.3983 prot_pool => prot_Q06203  (extracellular)
   Genes: PPAT

931. draw_prot_Q06210
   78.8056 prot_pool => prot_Q06210  (extracellular)
   Genes: GFPT1

932. draw_prot_Q06418
   96.9047 prot_pool => prot_Q06418  (extracellular)
   Genes: TYRO3

933. draw_prot_Q06830
   22.1101 prot_pool => prot_Q06830  (extracellular)
   Genes: PRDX1

934. draw_prot_Q07002
   54.1796 prot_pool => prot_Q07002  (extracellular)
   Genes: CDK18

935. draw_prot_Q07326
   24.8893 prot_pool => prot_Q07326  (extracellular)
   Genes: PIGF

936. draw_prot_Q07864
   261.516 prot_pool => prot_Q07864  (extracellular)
   Genes: POLE

937. draw_prot_Q07912
   114.568 prot_pool => prot_Q07912  (extracellular)
   Genes: TNK2

938. draw_prot_Q07973
   58.8747 prot_pool => prot_Q07973  (extracellular)
   Genes: CYP24A1

939. draw_prot_Q08209
   58.6873 prot_pool => prot_Q08209  (extracellular)
   Genes: PPP3CA

940. draw_prot_Q08257
   35.2062 prot_pool => prot_Q08257  (extracellular)
   Genes: CRYZ

941. draw_prot_Q08345
   101.127 prot_pool => prot_Q08345  (extracellular)
   Genes: DDR1

942. draw_prot_Q08426
   79.4942 prot_pool => prot_Q08426  (extracellular)
   Genes: EHHADH

943. draw_prot_Q08477
   59.8464 prot_pool => prot_Q08477  (extracellular)
   Genes: CYP4F3

944. draw_prot_Q08499
   91.1143 prot_pool => prot_Q08499  (extracellular)
   Genes: PDE4D

945. draw_prot_Q09013
   69.3847 prot_pool => prot_Q09013  (extracellular)
   Genes: DMPK

946. draw_prot_Q09327
   61.3124 prot_pool => prot_Q09327  (extracellular)
   Genes: MGAT3

947. draw_prot_Q09328
   84.5418 prot_pool => prot_Q09328  (extracellular)
   Genes: MGAT5

948. draw_prot_Q0VAA5
   34.777 prot_pool => prot_Q0VAA5  (extracellular)
   Genes: PLCXD2

949. draw_prot_Q10469
   51.5498 prot_pool => prot_Q10469  (extracellular)
   Genes: MGAT2

950. draw_prot_Q10471
   64.7322 prot_pool => prot_Q10471  (extracellular)
   Genes: GALNT2

951. draw_prot_Q10472
   64.2183 prot_pool => prot_Q10472  (extracellular)
   Genes: GALNT1

952. draw_prot_Q10586
   34.3488 prot_pool => prot_Q10586  (extracellular)
   Genes: DBP

953. draw_prot_Q10713
   58.2524 prot_pool => prot_Q10713  (extracellular)
   Genes: PMPCA

954. draw_prot_Q10981
   39.0168 prot_pool => prot_Q10981  (extracellular)
   Genes: FUT2

955. draw_prot_Q11201
   39.0746 prot_pool => prot_Q11201  (extracellular)
   Genes: ST3GAL1

956. draw_prot_Q11203
   42.1705 prot_pool => prot_Q11203  (extracellular)
   Genes: ST3GAL3

957. draw_prot_Q11206
   38.0451 prot_pool => prot_Q11206  (extracellular)
   Genes: ST3GAL4

958. draw_prot_Q12769
   162.12 prot_pool => prot_Q12769  (extracellular)
   Genes: NUP160

959. draw_prot_Q12851
   91.5553 prot_pool => prot_Q12851  (extracellular)
   Genes: MAP4K2

960. draw_prot_Q12852
   93.2187 prot_pool => prot_Q12852  (extracellular)
   Genes: MAP3K12

961. draw_prot_Q12882
   111.4 prot_pool => prot_Q12882  (extracellular)
   Genes: DPYD

962. draw_prot_Q12891
   53.8596 prot_pool => prot_Q12891  (extracellular)
   Genes: HYAL2

963. draw_prot_Q12913
   145.94 prot_pool => prot_Q12913  (extracellular)
   Genes: PTPRJ

964. draw_prot_Q12923
   276.903 prot_pool => prot_Q12923  (extracellular)
   Genes: PTPN13

965. draw_prot_Q12974
   19.127 prot_pool => prot_Q12974  (extracellular)
   Genes: PTP4A2

966. draw_prot_Q13011
   35.8159 prot_pool => prot_Q13011  (extracellular)
   Genes: ECH1

967. draw_prot_Q13043
   55.6296 prot_pool => prot_Q13043  (extracellular)
   Genes: STK4

968. draw_prot_Q13057
   62.3284 prot_pool => prot_Q13057  (extracellular)
   Genes: COASY

969. draw_prot_Q13087
   58.2056 prot_pool => prot_Q13087  (extracellular)
   Genes: PDIA2

970. draw_prot_Q13115
   42.9529 prot_pool => prot_Q13115  (extracellular)
   Genes: DUSP4

971. draw_prot_Q13126
   31.2357 prot_pool => prot_Q13126  (extracellular)
   Genes: MTAP

972. draw_prot_Q13131
   64.0088 prot_pool => prot_Q13131  (extracellular)
   Genes: PRKAA1

973. draw_prot_Q13153
   60.6463 prot_pool => prot_Q13153  (extracellular)
   Genes: PAK1

974. draw_prot_Q13163
   50.1113 prot_pool => prot_Q13163  (extracellular)
   Genes: MAP2K5

975. draw_prot_Q13164
   88.3862 prot_pool => prot_Q13164  (extracellular)
   Genes: MAPK7

976. draw_prot_Q13177
   58.042 prot_pool => prot_Q13177  (extracellular)
   Genes: PAK2

977. draw_prot_Q13188
   56.3006 prot_pool => prot_Q13188  (extracellular)
   Genes: STK3

978. draw_prot_Q13202
   65.8267 prot_pool => prot_Q13202  (extracellular)
   Genes: DUSP8

979. draw_prot_Q13232
   19.0149 prot_pool => prot_Q13232  (extracellular)
   Genes: NME3

980. draw_prot_Q13233
   164.469 prot_pool => prot_Q13233  (extracellular)
   Genes: MAP3K1

981. draw_prot_Q13268
   29.9263 prot_pool => prot_Q13268  (extracellular)
   Genes: DHRS2

982. draw_prot_Q13308
   118.391 prot_pool => prot_Q13308  (extracellular)
   Genes: PTK7

983. draw_prot_Q13315
   350.684 prot_pool => prot_Q13315  (extracellular)
   Genes: ATM

984. draw_prot_Q13363
   47.535 prot_pool => prot_Q13363  (extracellular)
   Genes: CTBP1

985. draw_prot_Q13370
   124.333 prot_pool => prot_Q13370  (extracellular)
   Genes: PDE3B

986. draw_prot_Q13393
   124.183 prot_pool => prot_Q13393  (extracellular)
   Genes: PLD1

987. draw_prot_Q13418
   51.4189 prot_pool => prot_Q13418  (extracellular)
   Genes: ILK

988. draw_prot_Q13423
   113.895 prot_pool => prot_Q13423  (extracellular)
   Genes: NNT

989. draw_prot_Q13464
   158.173 prot_pool => prot_Q13464  (extracellular)
   Genes: ROCK1

990. draw_prot_Q13470
   72.4676 prot_pool => prot_Q13470  (extracellular)
   Genes: TNK1

991. draw_prot_Q13488
   92.9674 prot_pool => prot_Q13488  (extracellular)
   Genes: TCIRG1

992. draw_prot_Q13496
   69.9311 prot_pool => prot_Q13496  (extracellular)
   Genes: MTM1

993. draw_prot_Q13510
   44.6591 prot_pool => prot_Q13510  (extracellular)
   Genes: ASAH1

994. draw_prot_Q13523
   116.986 prot_pool => prot_Q13523  (extracellular)
   Genes: PRP4K

995. draw_prot_Q13535
   301.364 prot_pool => prot_Q13535  (extracellular)
   Genes: ATR

996. draw_prot_Q13546
   75.9301 prot_pool => prot_Q13546  (extracellular)
   Genes: RIPK1

997. draw_prot_Q13555
   62.6086 prot_pool => prot_Q13555  (extracellular)
   Genes: CAMK2G

998. draw_prot_Q13557
   56.3688 prot_pool => prot_Q13557  (extracellular)
   Genes: CAMK2D

999. draw_prot_Q13564
   60.2457 prot_pool => prot_Q13564  (extracellular)
   Genes: NAE1

1000. draw_prot_Q13572
   45.6207 prot_pool => prot_Q13572  (extracellular)
   Genes: ITPK1

1001. draw_prot_Q13574
   124.128 prot_pool => prot_Q13574  (extracellular)
   Genes: DGKZ

1002. draw_prot_Q13613
   74.6771 prot_pool => prot_Q13613  (extracellular)
   Genes: MTMR1

1003. draw_prot_Q13614
   73.3805 prot_pool => prot_Q13614  (extracellular)
   Genes: MTMR2

1004. draw_prot_Q13615
   133.618 prot_pool => prot_Q13615  (extracellular)
   Genes: MTMR3

1005. draw_prot_Q13627
   85.5831 prot_pool => prot_Q13627  (extracellular)
   Genes: DYRK1A

1006. draw_prot_Q13630
   35.8922 prot_pool => prot_Q13630  (extracellular)
   Genes: GFUS

1007. draw_prot_Q13705
   57.7234 prot_pool => prot_Q13705  (extracellular)
   Genes: ACVR2B

1008. draw_prot_Q13724
   91.917 prot_pool => prot_Q13724  (extracellular)
   Genes: MOGS

1009. draw_prot_Q13825
   35.6084 prot_pool => prot_Q13825  (extracellular)
   Genes: AUH

1010. draw_prot_Q13873
   115.2 prot_pool => prot_Q13873  (extracellular)
   Genes: BMPR2

1011. draw_prot_Q13882
   51.8338 prot_pool => prot_Q13882  (extracellular)
   Genes: PTK6

1012. draw_prot_Q13907
   26.3188 prot_pool => prot_Q13907  (extracellular)
   Genes: IDI1

1013. draw_prot_Q13946
   55.5046 prot_pool => prot_Q13946  (extracellular)
   Genes: PDE7A

1014. draw_prot_Q14004
   164.922 prot_pool => prot_Q14004  (extracellular)
   Genes: CDK13

1015. draw_prot_Q14164
   80.4616 prot_pool => prot_Q14164  (extracellular)
   Genes: IKBKE

1016. draw_prot_Q14181
   65.9472 prot_pool => prot_Q14181  (extracellular)
   Genes: POLA2

1017. draw_prot_Q14296
   61.1043 prot_pool => prot_Q14296  (extracellular)
   Genes: FASTK

1018. draw_prot_Q14376
   38.2813 prot_pool => prot_Q14376  (extracellular)
   Genes: GALE

1019. draw_prot_Q14435
   72.6095 prot_pool => prot_Q14435  (extracellular)
   Genes: GALNT3

1020. draw_prot_Q14442
   21.0805 prot_pool => prot_Q14442  (extracellular)
   Genes: PIGH

1021. draw_prot_Q14534
   63.9225 prot_pool => prot_Q14534  (extracellular)
   Genes: SQLE

1022. draw_prot_Q14642
   47.819 prot_pool => prot_Q14642  (extracellular)
   Genes: INPP5A

1023. draw_prot_Q14680
   74.6413 prot_pool => prot_Q14680  (extracellular)
   Genes: MELK

1024. draw_prot_Q14693
   98.6634 prot_pool => prot_Q14693  (extracellular)
   Genes: LPIN1

1025. draw_prot_Q14697
   106.873 prot_pool => prot_Q14697  (extracellular)
   Genes: GANAB

1026. draw_prot_Q14739
   70.7025 prot_pool => prot_Q14739  (extracellular)
   Genes: LBR

1027. draw_prot_Q14914
   35.8694 prot_pool => prot_Q14914  (extracellular)
   Genes: PTGR1

1028. draw_prot_Q15005
   25.0026 prot_pool => prot_Q15005  (extracellular)
   Genes: SPCS2

1029. draw_prot_Q15034
   117.187 prot_pool => prot_Q15034  (extracellular)
   Genes: HERC3

1030. draw_prot_Q15046
   68.0473 prot_pool => prot_Q15046  (extracellular)
   Genes: KARS1

1031. draw_prot_Q15047
   143.156 prot_pool => prot_Q15047  (extracellular)
   Genes: SETDB1

1032. draw_prot_Q15054
   51.3997 prot_pool => prot_Q15054  (extracellular)
   Genes: POLD3

1033. draw_prot_Q15067
   74.4228 prot_pool => prot_Q15067  (extracellular)
   Genes: ACOX1

1034. draw_prot_Q15102
   25.7341 prot_pool => prot_Q15102  (extracellular)
   Genes: PAFAH1B3

1035. draw_prot_Q15118
   49.2439 prot_pool => prot_Q15118  (extracellular)
   Genes: PDK1

1036. draw_prot_Q15119
   46.1535 prot_pool => prot_Q15119  (extracellular)
   Genes: PDK2

1037. draw_prot_Q15120
   46.9384 prot_pool => prot_Q15120  (extracellular)
   Genes: PDK3

1038. draw_prot_Q15124
   62.2248 prot_pool => prot_Q15124  (extracellular)
   Genes: PGM5

1039. draw_prot_Q15125
   26.3525 prot_pool => prot_Q15125  (extracellular)
   Genes: EBP

1040. draw_prot_Q15126
   21.9947 prot_pool => prot_Q15126  (extracellular)
   Genes: PMVK

1041. draw_prot_Q15131
   41.0377 prot_pool => prot_Q15131  (extracellular)
   Genes: CDK10

1042. draw_prot_Q15147
   134.462 prot_pool => prot_Q15147  (extracellular)
   Genes: PLCB4

1043. draw_prot_Q15165
   39.3965 prot_pool => prot_Q15165  (extracellular)
   Genes: PON2

1044. draw_prot_Q15166
   39.607 prot_pool => prot_Q15166  (extracellular)
   Genes: PON3

1045. draw_prot_Q15181
   32.6597 prot_pool => prot_Q15181  (extracellular)
   Genes: PPA1

1046. draw_prot_Q15185
   18.6972 prot_pool => prot_Q15185  (extracellular)
   Genes: PTGES3

1047. draw_prot_Q15208
   54.1896 prot_pool => prot_Q15208  (extracellular)
   Genes: STK38

1048. draw_prot_Q15262
   162.101 prot_pool => prot_Q15262  (extracellular)
   Genes: PTPRK

1049. draw_prot_Q15274
   30.8454 prot_pool => prot_Q15274  (extracellular)
   Genes: QPRT

1050. draw_prot_Q15392
   60.1006 prot_pool => prot_Q15392  (extracellular)
   Genes: DHCR24

1051. draw_prot_Q15418
   82.7222 prot_pool => prot_Q15418  (extracellular)
   Genes: RPS6KA1

1052. draw_prot_Q15569
   67.6842 prot_pool => prot_Q15569  (extracellular)
   Genes: TESK1

1053. draw_prot_Q15678
   135.26 prot_pool => prot_Q15678  (extracellular)
   Genes: PTPN14

1054. draw_prot_Q15738
   41.8998 prot_pool => prot_Q15738  (extracellular)
   Genes: NSDHL

1055. draw_prot_Q15746
   210.713 prot_pool => prot_Q15746  (extracellular)
   Genes: MYLK

1056. draw_prot_Q15772
   354.287 prot_pool => prot_Q15772  (extracellular)
   Genes: SPEG

1057. draw_prot_Q15800
   35.2152 prot_pool => prot_Q15800  (extracellular)
   Genes: MSMO1

1058. draw_prot_Q15831
   48.6354 prot_pool => prot_Q15831  (extracellular)
   Genes: STK11

1059. draw_prot_Q15910
   85.3624 prot_pool => prot_Q15910  (extracellular)
   Genes: EZH2

1060. draw_prot_Q16134
   68.4947 prot_pool => prot_Q16134  (extracellular)
   Genes: ETFDH

1061. draw_prot_Q16222
   58.7683 prot_pool => prot_Q16222  (extracellular)
   Genes: UAP1

1062. draw_prot_Q16394
   86.254 prot_pool => prot_Q16394  (extracellular)
   Genes: EXT1

1063. draw_prot_Q16512
   103.931 prot_pool => prot_Q16512  (extracellular)
   Genes: PKN1

1064. draw_prot_Q16513
   112.034 prot_pool => prot_Q16513  (extracellular)
   Genes: PKN2

1065. draw_prot_Q16539
   41.293 prot_pool => prot_Q16539  (extracellular)
   Genes: MAPK14

1066. draw_prot_Q16584
   92.6877 prot_pool => prot_Q16584  (extracellular)
   Genes: MAP3K11

1067. draw_prot_Q16595
   23.1349 prot_pool => prot_Q16595  (extracellular)
   Genes: FXN

1068. draw_prot_Q16635
   33.4587 prot_pool => prot_Q16635  (extracellular)
   Genes: TAFAZZIN

1069. draw_prot_Q16644
   42.9866 prot_pool => prot_Q16644  (extracellular)
   Genes: MAPKAPK3

1070. draw_prot_Q16654
   46.4689 prot_pool => prot_Q16654  (extracellular)
   Genes: PDK4

1071. draw_prot_Q16659
   82.68 prot_pool => prot_Q16659  (extracellular)
   Genes: MAPK6

1072. draw_prot_Q16667
   23.8049 prot_pool => prot_Q16667  (extracellular)
   Genes: CDKN3

1073. draw_prot_Q16678
   60.8455 prot_pool => prot_Q16678  (extracellular)
   Genes: CYP1B1

1074. draw_prot_Q16690
   42.047 prot_pool => prot_Q16690  (extracellular)
   Genes: DUSP5

1075. draw_prot_Q16698
   36.0673 prot_pool => prot_Q16698  (extracellular)
   Genes: DECR1

1076. draw_prot_Q16706
   131.139 prot_pool => prot_Q16706  (extracellular)
   Genes: MAN2A1

1077. draw_prot_Q16718
   13.4585 prot_pool => prot_Q16718  (extracellular)
   Genes: NDUFA5

1078. draw_prot_Q16719
   52.351 prot_pool => prot_Q16719  (extracellular)
   Genes: KYNU

1079. draw_prot_Q16739
   44.8533 prot_pool => prot_Q16739  (extracellular)
   Genes: UGCG

1080. draw_prot_Q16760
   134.525 prot_pool => prot_Q16760  (extracellular)
   Genes: DGKD

1081. draw_prot_Q16762
   33.4286 prot_pool => prot_Q16762  (extracellular)
   Genes: TST

1082. draw_prot_Q16773
   47.8746 prot_pool => prot_Q16773  (extracellular)
   Genes: KYAT1

1083. draw_prot_Q16774
   21.7254 prot_pool => prot_Q16774  (extracellular)
   Genes: GUK1

1084. draw_prot_Q16775
   33.8055 prot_pool => prot_Q16775  (extracellular)
   Genes: HAGH

1085. draw_prot_Q16790
   49.6976 prot_pool => prot_Q16790  (extracellular)
   Genes: CA9

1086. draw_prot_Q16795
   42.5092 prot_pool => prot_Q16795  (extracellular)
   Genes: NDUFA9

1087. draw_prot_Q16798
   67.0678 prot_pool => prot_Q16798  (extracellular)
   Genes: ME3

1088. draw_prot_Q16822
   70.7295 prot_pool => prot_Q16822  (extracellular)
   Genes: PCK2

1089. draw_prot_Q16825
   133.28 prot_pool => prot_Q16825  (extracellular)
   Genes: PTPN21

1090. draw_prot_Q16827
   138.342 prot_pool => prot_Q16827  (extracellular)
   Genes: PTPRO

1091. draw_prot_Q16828
   42.3194 prot_pool => prot_Q16828  (extracellular)
   Genes: DUSP6

1092. draw_prot_Q16829
   44.9562 prot_pool => prot_Q16829  (extracellular)
   Genes: DUSP7

1093. draw_prot_Q16831
   33.934 prot_pool => prot_Q16831  (extracellular)
   Genes: UPP1

1094. draw_prot_Q16836
   34.2931 prot_pool => prot_Q16836  (extracellular)
   Genes: HADH

1095. draw_prot_Q16842
   40.1724 prot_pool => prot_Q16842  (extracellular)
   Genes: ST3GAL2

1096. draw_prot_Q16850
   56.8052 prot_pool => prot_Q16850  (extracellular)
   Genes: CYP51A1

1097. draw_prot_Q16851
   56.9396 prot_pool => prot_Q16851  (extracellular)
   Genes: UGP2

1098. draw_prot_Q16854
   32.0555 prot_pool => prot_Q16854  (extracellular)
   Genes: DGUOK

1099. draw_prot_Q16864
   13.3701 prot_pool => prot_Q16864  (extracellular)
   Genes: ATP6V1F

1100. draw_prot_Q16873
   16.5666 prot_pool => prot_Q16873  (extracellular)
   Genes: LTC4S

1101. draw_prot_Q16875
   59.6086 prot_pool => prot_Q16875  (extracellular)
   Genes: PFKFB3

1102. draw_prot_Q16877
   54.0393 prot_pool => prot_Q16877  (extracellular)
   Genes: PFKFB4

1103. draw_prot_Q16878
   22.9716 prot_pool => prot_Q16878  (extracellular)
   Genes: CDO1

1104. draw_prot_Q16880
   61.4371 prot_pool => prot_Q16880  (extracellular)
   Genes: UGT8

1105. draw_prot_Q16881
   70.9052 prot_pool => prot_Q16881  (extracellular)
   Genes: TXNRD1

1106. draw_prot_Q2M2I8
   103.884 prot_pool => prot_Q2M2I8  (extracellular)
   Genes: AAK1

1107. draw_prot_Q2TAA5
   55.6504 prot_pool => prot_Q2TAA5  (extracellular)
   Genes: ALG11

1108. draw_prot_Q2TB90
   102.544 prot_pool => prot_Q2TB90  (extracellular)
   Genes: HKDC1

1109. draw_prot_Q32M88
   80.6543 prot_pool => prot_Q32M88  (extracellular)
   Genes: PGGHG

1110. draw_prot_Q32NB8
   62.7298 prot_pool => prot_Q32NB8  (extracellular)
   Genes: PGS1

1111. draw_prot_Q38SD2
   225.391 prot_pool => prot_Q38SD2  (extracellular)
   Genes: LRRK1

1112. draw_prot_Q3KQV9
   57.0298 prot_pool => prot_Q3KQV9  (extracellular)
   Genes: UAP1L1

1113. draw_prot_Q3LIE5
   39.5289 prot_pool => prot_Q3LIE5  (extracellular)
   Genes: ADPRM

1114. draw_prot_Q3LXA3
   58.9469 prot_pool => prot_Q3LXA3  (extracellular)
   Genes: TKFC

1115. draw_prot_Q495W5
   55.8158 prot_pool => prot_Q495W5  (extracellular)
   Genes: POFUT4

1116. draw_prot_Q4FZB7
   99.186 prot_pool => prot_Q4FZB7  (extracellular)
   Genes: KMT5B

1117. draw_prot_Q4G0N4
   49.4325 prot_pool => prot_Q4G0N4  (extracellular)
   Genes: NADK2

1118. draw_prot_Q4G0W2
   18.324 prot_pool => prot_Q4G0W2  (extracellular)
   Genes: DUSP28

1119. draw_prot_Q4G176
   64.1295 prot_pool => prot_Q4G176  (extracellular)
   Genes: ACSF3

1120. draw_prot_Q4KWH8
   189.221 prot_pool => prot_Q4KWH8  (extracellular)
   Genes: PLCH1

1121. draw_prot_Q4L235
   122.596 prot_pool => prot_Q4L235  (extracellular)
   Genes: AASDH

1122. draw_prot_Q53EU6
   48.7047 prot_pool => prot_Q53EU6  (extracellular)
   Genes: GPAT3

1123. draw_prot_Q53FZ2
   66.152 prot_pool => prot_Q53FZ2  (extracellular)
   Genes: ACSM3

1124. draw_prot_Q53GQ0
   34.3238 prot_pool => prot_Q53GQ0  (extracellular)
   Genes: HSD17B12

1125. draw_prot_Q53GS7
   79.8355 prot_pool => prot_Q53GS7  (extracellular)
   Genes: GLE1

1126. draw_prot_Q53H12
   47.1366 prot_pool => prot_Q53H12  (extracellular)
   Genes: AGK

1127. draw_prot_Q53H47
   78.0331 prot_pool => prot_Q53H47  (extracellular)
   Genes: SETMAR

1128. draw_prot_Q53H96
   28.6631 prot_pool => prot_Q53H96  (extracellular)
   Genes: PYCR3

1129. draw_prot_Q56NI9
   68.3062 prot_pool => prot_Q56NI9  (extracellular)
   Genes: ESCO2

1130. draw_prot_Q5BKT4
   55.6054 prot_pool => prot_Q5BKT4  (extracellular)
   Genes: ALG10

1131. draw_prot_Q5EBM0
   49.4477 prot_pool => prot_Q5EBM0  (extracellular)
   Genes: CMPK2

1132. draw_prot_Q5FWF5
   94.9817 prot_pool => prot_Q5FWF5  (extracellular)
   Genes: ESCO1

1133. draw_prot_Q5H8A4
   108.172 prot_pool => prot_Q5H8A4  (extracellular)
   Genes: PIGG

1134. draw_prot_Q5HYK3
   37.1401 prot_pool => prot_Q5HYK3  (extracellular)
   Genes: COQ5

1135. draw_prot_Q5I7T1
   55.4472 prot_pool => prot_Q5I7T1  (extracellular)
   Genes: ALG10B

1136. draw_prot_Q5JRA6
   213.7 prot_pool => prot_Q5JRA6  (extracellular)
   Genes: MIA3

1137. draw_prot_Q5K4L6
   78.6437 prot_pool => prot_Q5K4L6  (extracellular)
   Genes: SLC27A3

1138. draw_prot_Q5SGD2
   41.0526 prot_pool => prot_Q5SGD2  (extracellular)
   Genes: PPM1L

1139. draw_prot_Q5SRE5
   196.042 prot_pool => prot_Q5SRE5  (extracellular)
   Genes: NUP188

1140. draw_prot_Q5SSQ6
   16.6499 prot_pool => prot_Q5SSQ6  (extracellular)
   Genes: SAPCD1

1141. draw_prot_Q5SY16
   79.3222 prot_pool => prot_Q5SY16  (extracellular)
   Genes: NOL9

1142. draw_prot_Q5T2R2
   46.2608 prot_pool => prot_Q5T2R2  (extracellular)
   Genes: PDSS1

1143. draw_prot_Q5TAX3
   185.164 prot_pool => prot_Q5TAX3  (extracellular)
   Genes: TUT4

1144. draw_prot_Q5TCS8
   221.41 prot_pool => prot_Q5TCS8  (extracellular)
   Genes: AK9

1145. draw_prot_Q5TCX8
   113.926 prot_pool => prot_Q5TCX8  (extracellular)
   Genes: MAP3K21